# Cardiolipin Biosynthesis CL(a-13:0/i-20:0/i-16:0/i-15:0) (SMP0048022, PW048928)

Organism: Homo sapiens
Category: Disease

## Summary
Cardiolipin (CL) is an important component of the inner mitochondrial membrane where it constitutes about 20% of the total lipid composition. It is essential for the optimal function of numerous enzymes that are involved in mitochondrial energy metabolism. (Wikipedia) Cardiolipin biosynthesis occurs mainly in the mitochondria, but there also exists an alternative synthesis route for CDP-diacylglycerol that takes place in the endoplasmic reticulum. This second route may supplement this pathway. All membrane-localized enzymes are coloured dark green in the image. First, dihydroxyacetone phosphate (or glycerone phosphate) from glycolysis is used by the cytosolic enzyme glycerol-3-phosphate dehydrogenase [NAD(+)] to synthesize sn-glycerol 3-phosphate. Second, the mitochondrial outer membrane enzyme glycerol-3-phosphate acyltransferase esterifies an acyl-group to the sn-1 position of sn-glycerol 3-phosphate to form 1-acyl-sn-glycerol 3-phosphate (lysophosphatidic acid or LPA). Third, the enzyme 1-acyl-sn-glycerol-3-phosphate acyltransferase converts LPA into phosphatidic acid (PA or 1,2-diacyl-sn-glycerol 3-phosphate) by esterifying an acyl-group to the sn-2 position of the glycerol backbone. PA is then transferred to the inner mitochondrial membrane to continue cardiolipin synthesis. Fourth, magnesium-dependent phosphatidate cytidylyltransferase catalyzes the conversion of PA into CDP-diacylglycerol. Fifth, CDP-diacylglycerol--glycerol-3-phosphate 3-phosphatidyltransferase synthesizes phosphatidylglycerophosphate (PGP). Sixth, phosphatidylglycerophosphatase and protein-tyrosine phosphatase dephosphorylates PGP to form phosphatidylglycerol (PG). Last, cardiolipin synthase catalyzes the synthesis of cardiolipin by transferring a phosphatidyl group from a second CDP-diacylglycerol to PG. It requires a divalent metal cation cofactor. Newly synthesized cardiolipins undergo remodeling, a process carried out by the enzyme tafazzin. A mutated tafazzin gene disrupts this post-synthetic remodeling and causes Barth syndrome (BTHS), an X-linked human disease (PMID: 16973164). BTHS patients seem to lack acyl specificity and consequently, many potential cardiolipin species can exist (PMID: 16226238).

## Proteins
Phosphatidate cytidylyltransferase 2 (CDS2, O95674); Cardiolipin synthase (CRLS1, Q9UJA2); CDP-diacylglycerol--glycerol-3-phosphate 3-phosphatidyltransferase, mitochondrial (PGS1, Q32NB8); Glycerol-3-phosphate acyltransferase 1, mitochondrial (GPAM, Q9HCL2); Glycerol-3-phosphate dehydrogenase [NAD(+)], cytoplasmic (GPD1, P21695); Phosphatidylglycerophosphatase and protein-tyrosine phosphatase 1 (PTPMT1, Q8WUK0); 1-acyl-sn-glycerol-3-phosphate acyltransferase epsilon (AGPAT5, Q9NUQ2)

## Metabolites
Anteisotridecanoyl-CoA; CDP-DG(a-13:0/i-20:0); CDP-DG(i-16:0/i-15:0); CL(a-13:0/i-20:0/i-16:0/i-15:0); Coenzyme A; Cytidine monophosphate; Cytidine triphosphate; Dihydroxyacetone phosphate; Glycerol 3-phosphate; Hydrogen Ion; Isoeicosanoyl-CoA; LPA(a-13:0/0:0); NAD; NADH; PA(a-13:0/i-20:0); PG(a-13:0/i-20:0); PGP(a-13:0/i-20:0); Phosphate; Pyrophosphate; Water

## Steps
1. NADH + Dihydroxyacetone phosphate + Hydrogen Ion => NAD + Glycerol 3-phosphate; catalysed by Glycerol-3-phosphate dehydrogenase [NAD(+)], cytoplasmic (GPD1)
2. Anteisotridecanoyl-CoA + Glycerol 3-phosphate => Coenzyme A + LPA(a-13:0/0:0); catalysed by Glycerol-3-phosphate acyltransferase 1, mitochondrial (GPAM)
3. LPA(a-13:0/0:0) + Isoeicosanoyl-CoA => Coenzyme A + PA(a-13:0/i-20:0); catalysed by 1-acyl-sn-glycerol-3-phosphate acyltransferase epsilon (AGPAT5)
4. Cytidine triphosphate + PA(a-13:0/i-20:0) => CDP-DG(a-13:0/i-20:0) + Pyrophosphate; catalysed by Phosphatidate cytidylyltransferase 2 (CDS2); EC 2.7.7.41
5. CDP-DG(a-13:0/i-20:0) + Glycerol 3-phosphate => Cytidine monophosphate + PGP(a-13:0/i-20:0); catalysed by CDP-diacylglycerol--glycerol-3-phosphate 3-phosphatidyltransferase, mitochondrial (PGS1); EC 2.7.8.5
6. Water + PGP(a-13:0/i-20:0) => PG(a-13:0/i-20:0) + Phosphate; catalysed by Phosphatidylglycerophosphatase and protein-tyrosine phosphatase 1 (PTPMT1)
7. PG(a-13:0/i-20:0) + CDP-DG(i-16:0/i-15:0) => CL(a-13:0/i-20:0/i-16:0/i-15:0) + Cytidine monophosphate; catalysed by Cardiolipin synthase (CRLS1)

## Linked pathways
Glycolysis via Dihydroxyacetone phosphate

## References
PMID 16678169, PMID 21173190, PMID 22409430, PMID 18238778, PMID 16460752, PMID 24549054, PMID 7772607, PMID 14702039, PMID 17974005